Sesquiterpenoid and triterpenoid biosynthesis in Synechocystis sp. PCC 6803
Subsystem of Path2Models BMID000000142694, a genome-scale metabolic model of Synechocystis sp. PCC 6803. It holds 4 reactions and 3 genes.
The model assigns no subsystems; reactions are grouped by the KEGG pathway of their KEGG reaction, so a group may be only a fragment of its pathway. Arrows are two-way because the pipeline did not curate directions.

1. farnesyl-diphosphate:farnesyl-diphosphate farnesyltransferase, EC 2.5.1.-, 2.5.1.103, 2.5.1.21, 2.5.1.96
   2 Farnesyl diphosphate ⇌ diphosphate(3-) + presqualene diphosphate  (intracellular)
   Genes: MYO_128830
   KEGG R00702

2. presqualene-diphosphate diphosphate-lyase (reducing, squalene-forming), EC 1.3.1.-, 1.3.1.96, 2.5.1.21
   H(+) + presqualene diphosphate + NADPH ⇌ diphosphate(3-) + squalene + NADP(+)  (intracellular)
   Genes: MYO_128830
   KEGG R02872

3. squalene mutase (cyclizing), EC 5.4.99.17
   squalene ⇌ hop-22(29)-ene  (intracellular)
   Genes: MYO_114140 or MetaCyc_GJOT_1418_MONOMER
   KEGG R07322

4. squalene mutase (cyclizing), EC 4.2.1.129, 5.4.99.17
   H2O + squalene ⇌ hopan-22-ol  (intracellular)
   Genes: MYO_114140
   KEGG R07323

Genes: MYO_128830, MYO_114140, MetaCyc_GJOT_1418_MONOMER